1383068.3 (emmamglass/Bacterial_Pathogens_GENRE_Database): Lysine biosynthesis
Organism: Campylobacter jejuni subsp. jejuni 00-2544
11 reactions and 12 genes.
The model file names no subsystems; reactions are grouped by the subsystem or pathway that their identifiers have in BiGG, VMH, KEGG or MetaCyc, so a group may be only a fragment of its pathway.
Gene identifiers with a prefix, such as cjej:N564_00212, appear to be sequence matches in KEGG and can belong to other species.

reaction | equation | compartment | EC | gene rule | PMID
N6-(L-1,3-Dicarboxypropyl)-L-Lysine:Nad+ Oxidoreductase (L-Lysine-Forming) | Saccharopine + H2O + NAD <=> NADH + 2-Oxoglutarate + L-Lysine + H+ | cytosol | 1.5.1.7 | cje:Cj0172c | -
N-Succinyl-L-2,6-Diaminoheptanedioate:2-Oxoglutarate Amino-Transferase | N-Succinyl-L-2,6-diaminopimelate + 2-Oxoglutarate <=> L-Glutamate + N-Succinyl-L-2-amino-6-oxopimelate | cytosol | 2.6.1.17 | cjej:N564_00212 | -
Succinyl-Coa:2,3,4,5-Tetrahydropyridine-2,6-Dicarboxylate N-Succinyltransferase | H2O + Succinyl-CoA + tetrahydrodipicolinate <=> N-Succinyl-L-2-amino-6-oxopimelate + CoA | cytosol | 2.3.1.117 | cje:Cj1605c | -
Ll-Dap Aminotransferase | 2-Oxoglutarate + LL-2,6-Diaminopimelate => H2O + L-Glutamate + H+ + tetrahydrodipicolinate | cytosol | 2.6.1.83 | tid:Thein_0755 | -
(S)-2,3,4,5-tetrahydropyridine-2,6-dicarboxylate:NAD(P)+ oxidoreductase | tetrahydrodipicolinate + NAD <=> Dihydrodipicolinate + NADH + H+ | cytosol | 1.3.1.26 | cje:Cj0197c | -
(S)-2,3,4,5-tetrahydropyridine-2,6-dicarboxylate:NAD(P)+ oxidoreductase | NADP + tetrahydrodipicolinate <=> NADPH + H+ + Dihydrodipicolinate | cytosol | 1.3.1.26 | cje:Cj0197c | -
N-Succinyl-LL-2,6-diaminoheptanedioate amidohydrolase | N-Succinyl-L-2,6-diaminopimelate + H2O <=> Succinate + LL-2,6-Diaminopimelate | cytosol | 3.5.1.18 | cje:Cj1048c | -
DAPE | LL-2,6-Diaminopimelate <=> meso-2,6-Diaminopimelate | cytosol | 5.1.1.7 | cje:Cj1531 | -
Udp-N-Acetylmuramoyl-L-Alanyl-D-Glutamate:(L)-Meso-2,6-Diaminoheptanedioate Gamma-Ligase (Adp-Forming) | UDP-N-acetylmuramoyl-L-alanyl-D-glutamate + ATP + meso-2,6-Diaminopimelate => UDP-N-acetylmuramoyl-L-alanyl-D-gamma-glutamyl-meso-2-6-diaminopimelate + ADP + Phosphate + H+ | cytosol | 6.3.2.13 | cje:Cj1641 | -
UDP-N-acetylmuramoyl-L-alanyl-D-glutamyl-meso-2,6-diaminopimeloyl-D-alanyl-D-alanine synthetase | Ala-Ala + UDP-N-acetylmuramoyl-L-alanyl-D-gamma-glutamyl-meso-2-6-diaminopimelate + ATP <=> UDP-N-acetylmuramoyl-L-alanyl-D-glutamyl-6-carboxy-L-lysyl-D-alanyl- D-alanine + ADP + Phosphate + H+ | cytosol | 6.3.2.10, 6.3.2.15 | cje:Cj0795c or hmo:HM1_1592 or kim:G3T16_04170 | -
DAP-decarboxylase | H+ + meso-2,6-Diaminopimelate => L-Lysine + CO2 | cytosol | 4.1.1.20 | cje:Cj0314 | -

Genes: cje:Cj0197c, cje:Cj1531, cje:Cj1605c, cje:Cj0795c, hmo:HM1_1592, kim:G3T16_04170, cje:Cj1641, cjej:N564_00212, cje:Cj0314, tid:Thein_0755, cje:Cj0172c, cje:Cj1048c